# Cardiolipin Biosynthesis CL(20:5(5Z,8Z,11Z,14Z,17Z)/18:2(9Z,12Z)/20:4(5Z,8Z,11Z,14Z)/22:6(4Z,7Z,10Z,13Z,16Z,19Z)) (SMP0704834)

Organism: Rattus norvegicus
Category: Metabolite Pathway / Metabolic

## Summary
Cardiolipin (CL) is an important component of the inner mitochondrial membrane where it constitutes about 20% of the total lipid composition. It is essential for the optimal function of numerous enzymes that are involved in mitochondrial energy metabolism (Wikipedia). Cardiolipin biosynthesis occurs mainly in the mitochondria, but there also exists an alternative synthesis route for CDP-diacylglycerol that takes place in the endoplasmic reticulum. This second route may supplement this pathway. All membrane-localized enzymes are coloured dark green in the image. First, dihydroxyacetone phosphate (or glycerone phosphate) from glycolysis is used by the cytosolic enzyme glycerol-3-phosphate dehydrogenase [NAD(+)] to synthesize sn-glycerol 3-phosphate. Second, the mitochondrial outer membrane enzyme glycerol-3-phosphate acyltransferase esterifies an acyl-group to the sn-1 position of sn-glycerol 3-phosphate to form 1-acyl-sn-glycerol 3-phosphate (lysophosphatidic acid or LPA). Third, the enzyme 1-acyl-sn-glycerol-3-phosphate acyltransferase converts LPA into phosphatidic acid (PA or 1,2-diacyl-sn-glycerol 3-phosphate) by esterifying an acyl-group to the sn-2 position of the glycerol backbone. PA is then transferred to the inner mitochondrial membrane to continue cardiolipin synthesis. Fourth, magnesium-dependent phosphatidate cytidylyltransferase catalyzes the conversion of PA into CDP-diacylglycerol. Fifth, CDP-diacylglycerol--glycerol-3-phosphate 3-phosphatidyltransferase synthesizes phosphatidylglycerophosphate (PGP). Sixth, phosphatidylglycerophosphatase and protein-tyrosine phosphatase dephosphorylates PGP to form phosphatidylglycerol (PG). Last, cardiolipin synthase catalyzes the synthesis of cardiolipin by transferring a phosphatidyl group from a second CDP-diacylglycerol to PG. It requires a divalent metal cation cofactor.

## References
PMID 15057822, PMID 22673903, PMID 15489334, PMID 15632090